One subsystem of tarmod4 (hongzhonglu/AlphaGEM), a genome-scale metabolic model of Saccharomyces cerevisiae S288C: 264 reactions.

Boundary reactions, extracellular space, leaves the system: (1->3)-beta-D-glucan; (R)-carnitine; (R)-lactate; (R)-mevalonate; (R)-pantothenate; (R,R)-2,3-butanediol; (S)-3-methyl-2-oxopentanoate; (S)-lactate; (S)-malate; 1-(sn-glycero-3-phospho)-1D-myo-inositol; 1-acylglycerophosphocholine; 2'-deoxyadenosine; 2'-deoxyguanosine; 2'-deoxyinosine; 2'-deoxyuridine; 2-isopropylmalate; 2-methylbutanal; 2-methylbutanol; 2-methylbutyl acetate; 2-oxoglutarate; 2-phenylethanol; 3-methylbutanal; 4-aminobenzoate; 5-aminolevulinate; 5-formyltetrahydrofolic acid; 7,8-diaminononanoate; 8-amino-7-oxononanoate; 9H-xanthine; acetaldehyde; acetate; adenine; adenosine 3',5'-bismonophosphate; adenosine; allantoate; allantoin; trehalose; alpha-D-glucosamine 6-phosphate; biotin; carbon dioxide; choline; citrate; cytidine; cytosine; D-arabinose; D-fructose; D-galactose; D-galacturonate; D-glucitol; D-mannose; D-ribose; D-xylose; decanoate; deoxycytidine; dTTP; episterol; ergosterol; ethanol; ethanolamine; ethyl acetate; fecosterol; FMN; folate; formate; fumarate; gamma-aminobutyrate; glutathione disulfide; glutathione; glycerol; L-glycine; glycolaldehyde; glyoxylate; guanine; guanosine; hexadecanal; hypoxanthine; indol-3-ylacetaldehyde; inosine; isoamyl acetate; isoamylol; isobutanol; isobutyl acetate; isobutyraldehyde; L-alanine; L-arabinitol; L-arabinose; L-arginine; L-asparagine; L-aspartate; L-cysteine; L-glucitol; L-glutamate; L-glutamine; L-histidine; L-homoserine; L-isoleucine; L-leucine; L-lysine; L-methionine; L-phenylalanine; L-proline; L-serine; L-sorbose; L-threonine; L-tryptophan; L-tyrosine; L-valine; lanosterol; laurate; maltose; myo-inositol; N,N'-diformyldityrosine; nicotinate; NMN; octanoate; ornithine; oxaloacetate; palmitate; palmitoleate; pectin; phenethyl acetate; phenylacetaldehyde; putrescine; pyridoxine; pyruvate; riboflavin; S-adenosyl-L-methionine; S-methyl-L-methionine; sn-glycero-3-phosphocholine; spermidine; spermine; stearate; succinate; sucrose; sulphite; taurine; TDP; thiamine; TMP; thymidine; tryptophol; uracil; urea; uridine; xanthosine; xylitol; zymosterol; 14-demethyllanosterol; ergosta-5,7,22,24(28)-tetraen-3beta-ol; butyrate; hexanoate.

Boundary reactions, extracellular space, leaves the system: oleate; myristate; raffinose; melibiose; cysteamine; methanol; Ala-Gly; 3-oxalomalate(3-); 6-O-alpha-D-glucopyranosyl-D-fructofuranose; 5-dehydro-D-gluconate; D-tagatose; turanose; D-glucose 6-phosphate; alpha-maltotriose; D-glucose 1-phosphate; methyl alpha-D-glucopyranoside; D-Glucosamine; glycerone; Ala-Gln; Ala-Leu; Gly-Gln; Ala-His; Gly-Asn; Ala-Glu; Gly-Met; Ala-Asp; Gly-Glu; Ala-Thr; Met-Ala; L-citrulline; 2-aminobutanoate; choline phosphate; glycerol 1-phosphate; 2-phospho-D-glyceric acid; GMP; 3-phospho-serine; O-phosphonatooxy-D-serine(2-); diphosphate; triphosphate; phosphoenolpyruvate; N(omega)-phospho-L-arginine; carbamoyl phosphate; O-phosphoethanolamine; cysteamine S-phosphate; guanosine 2'-monophosphate; glycerol 2-phosphate(2-); 3'-GMP; 2-phosphoglycolate; 6-phospho-D-gluconate; D-mannose 6-phosphate; 2',3'-cyclic GMP; O(4)-phospho-L-tyrosine; O-phospho-L-threonine; 3-phosphonato-D-glycerate(3-); adenosine 2'-phosphate; 3'-AMP; 2',3'-cyclic AMP; D-mannose 1-phosphate; AMP; N(alpha)-acetyl-L-methionine; L-Methionine S-oxide; 3-sulfino-L-alanine; N-acetyl-L-cysteine; L-cysteate; 2-hydroxyethane-1-sulfonate; acetoacetate; N-acetyl-L-glutamate; UMP; CMP; thymidine 5'-monophosphate; thymidine 3'-monophosphate; cytidine 2'-phosphate; uridine 2'-phosphate; 3'-UMP; 2',3'-cyclic CMP; 2',3'-cyclic UMP; ethyl hexanoate; ethyl octanoate; ethyl butanoate; hexyl acetate; ethyl decanoate; propanal; propanol; methional; methionol; (4-hydroxyphenyl)acetaldehyde; tyrosol; tyrosyl acetate; methionyl acetate; propyl acetate; ethyl propionate; hydrogen sulfide; alkanesulfonate; taurocholate.

Boundary reactions, extracellular space, both ways: ammonium; D-glucose; H+; iron(2+); oxygen; phosphate; potassium; sodium; sulphate; H2O; chloride; Cu2(+); Mn(2+); Zn(2+); Mg(2+); Ca(2+).

Boundary reactions, extracellular space, closed by default: bicarbonate.

Boundary reactions, cytosol, leaves the system: biomass.

Boundary reactions, cytosol, closed by default: lipid backbone; lipid chain.

Subsystem: Exchange reaction